Pentose and glucuronate interconversions in Veillonella dispar ATCC 17748
Subsystem of AGORA 1.03 Veillonella dispar ATCC 17748, a genome-scale metabolic model of Veillonella dispar ATCC 17748. It holds 8 reactions and 9 genes.

1. arabinose-5-phosphate isomerase, EC 5.3.1.13
   D-ribulose 5-phosphate(2-) ⇌ D-Arabinose 5-phosphate  (cytosol)
   Genes: g.2193.peg.315

2. L-arabinitol:NADP oxidoreductase
   L-arabinitol + Nicotinamide adenine dinucleotide phosphate ⇌ L-arabinose + proton + Nicotinamide adenine dinucleotide phosphate - reduced  (cytosol)
   Genes: g.2193.peg.1372

3. 2-dehydro-3-deoxygluconokinase, EC 2.7.1.178, 2.7.1.45
   2-Dehydro-3-deoxy-D-gluconate + ATP → 2-Dehydro-3-deoxy-D-gluconate 6-phosphate + ADP + proton  (cytosol)
   Genes: g.2193.peg.153

4. lacaldehyde reductase (R-propane-1,2-diol forming), EC 1.1.1.77
   proton + (R)-lactaldehyde + Nicotinamide adenine dinucleotide - reduced ⇌ (R)-propane-1,2-diol + Nicotinamide adenine dinucleotide  (cytosol)
   Genes: g.2193.peg.1785

5. Lacaldehyde reductase (R-propane-1,2-diol forming), NADPH
   proton + (R)-lactaldehyde + Nicotinamide adenine dinucleotide phosphate - reduced ⇌ (R)-propane-1,2-diol + Nicotinamide adenine dinucleotide phosphate  (cytosol)
   Genes: g.2193.peg.1348

6. L-ribulose-5-phosphate 3-epimerase
   L-Ribulose 5-phosphate ⇌ L-Xylulose 5-phosphate  (cytosol)
   Genes: 546273.3.peg.247

7. UDPglucoseNAD+ oxidoreductase
   Water + 2 Nicotinamide adenine dinucleotide + UDPglucose ⇌ 3 proton + 2 Nicotinamide adenine dinucleotide - reduced + UDP-D-glucuronate  (cytosol)
   Genes: g.2193.peg.1096

8. xylose isomerase, EC 5.3.1.5
   aldehydo-D-xylose ⇌ D-xylulose  (cytosol)
   Genes: g.2193.peg.1652 or g.2193.peg.1128

Genes: g.2193.peg.315, g.2193.peg.1372, g.2193.peg.153, g.2193.peg.1785, g.2193.peg.1348, 546273.3.peg.247, g.2193.peg.1096, g.2193.peg.1652, g.2193.peg.1128